Carbon metabolism - Chlorocebus sabaeus (green monkey)
KEGG pathway csab01200
Organism: Chlorocebus sabaeus (green monkey) (Eukaryotes > Animals > Mammals > Primates)
The steps and any description are KEGG's general ones. This genome's genes are matched to them by orthology.
Class: Pathway map

Pentose phosphate pathway (Pentose phosphate cycle) (module M00004, complete in this genome):
(1) beta-D-Glucose 6-phosphate => D-Glucono-1,5-lactone 6-phosphate. beta-D-Glucose 6-phosphate + NADP+ <=> D-Glucono-1,5-lactone 6-phosphate + NADPH + H+ (R02736, EC 1.1.1.363, 1.1.1.49). Catalysed by glucose-6-phosphate 1-dehydrogenase: G6PD (103232833); hexose-6-phosphate dehydrogenase: H6PD (103225643). Alternatively: beta-D-Glucose 6-phosphate + NAD+ <=> D-Glucono-1,5-lactone 6-phosphate + NADH + H+ (R10907, EC 1.1.1.363). Catalysed by glucose-6-phosphate 1-dehydrogenase: G6PD.
(2) D-Glucono-1,5-lactone 6-phosphate => 6-Phospho-D-gluconate. D-Glucono-1,5-lactone 6-phosphate + H2O <=> 6-Phospho-D-gluconate (R02035, EC 3.1.1.31). Catalysed by 6-phosphogluconolactonase: PGLS (103234145); hexose-6-phosphate dehydrogenase: H6PD.
(3) 6-Phospho-D-gluconate => D-Ribulose 5-phosphate. 6-Phospho-D-gluconate + NADP+ <=> D-Ribulose 5-phosphate + CO2 + NADPH + H+ (R01528, EC 1.1.1.44). Catalysed by 6-phosphogluconate dehydrogenase: PGD (103225982). Alternatively: 6-Phospho-D-gluconate + NAD+ <=> D-Ribulose 5-phosphate + CO2 + NADH + H+ (R10221, EC 1.1.1.343). Catalysed by 6-phosphogluconate dehydrogenase: PGD.
(4) D-Ribulose 5-phosphate <=> D-Xylulose 5-phosphate (R01529, EC 5.1.3.1). Catalysed by ribulose-phosphate 3-epimerase: RPE (103217756).
(5) From the product of step 3: D-Ribulose 5-phosphate <=> D-Ribose 5-phosphate. D-Ribose 5-phosphate <=> D-Ribulose 5-phosphate (R01056, EC 5.3.1.6). Catalysed by ribose 5-phosphate isomerase A: RPIA (103241348).
(6) D-Ribose 5-phosphate + D-Xylulose 5-phosphate <=> Sedoheptulose 7-phosphate + D-Glyceraldehyde 3-phosphate. Sedoheptulose 7-phosphate + D-Glyceraldehyde 3-phosphate <=> D-Ribose 5-phosphate + D-Xylulose 5-phosphate (R01641, EC 2.2.1.1). Catalysed by transketolase: TKT (103227756), TKTL1 (103232818), TKTL2 (103236470).
(7) Sedoheptulose 7-phosphate + D-Glyceraldehyde 3-phosphate <=> D-Erythrose 4-phosphate + D-Fructose 6-phosphate (R08575, EC 2.2.1.2). Catalysed by transaldolase: TALDO1 (103233096).
(8) D-Erythrose 4-phosphate + D-Xylulose 5-phosphate <=> D-Fructose 6-phosphate + D-Glyceraldehyde 3-phosphate. D-Fructose 6-phosphate + D-Glyceraldehyde 3-phosphate <=> D-Erythrose 4-phosphate + D-Xylulose 5-phosphate (R01067, EC 2.2.1.1). Catalysed by transketolase: TKT, TKTL1, TKTL2.
(9) D-Fructose 6-phosphate <=> alpha-D-Glucose 6-phosphate. alpha-D-Glucose 6-phosphate <=> D-Fructose 6-phosphate (R13199, EC 5.3.1.9). Catalysed by glucose-6-phosphate isomerase: GPI (103234470).
(10) alpha-D-Glucose 6-phosphate <=> beta-D-Glucose 6-phosphate (R02739, EC 5.3.1.9). Catalysed by glucose-6-phosphate isomerase: GPI.

Glycolysis (Embden-Meyerhof pathway), glucose => pyruvate (module M00001, complete in this genome):
(1) alpha-D-Glucose => alpha-D-Glucose 6-phosphate. ATP + alpha-D-Glucose <=> ADP + alpha-D-Glucose 6-phosphate (R01786, EC 2.7.1.1, 2.7.1.2). Catalysed by hexokinase: HK1 (103216074), HKDC1 (103216076), HK2 (103220012), HK3 (103245036); glucokinase: GCK (103226145). Alternatively: alpha-D-Glucose + ADP <=> alpha-D-Glucose 6-phosphate + AMP (R09085, EC 2.7.1.147). Catalysed by ADP-dependent glucokinase: ADPGK (103245364).
(2) alpha-D-Glucose 6-phosphate <=> D-Fructose 6-phosphate. Reaction R13199 (GPI), as in step 9 of module M00004.
(3) D-Fructose 6-phosphate => D-Fructose 1,6-bisphosphate. ATP + D-Fructose 6-phosphate <=> ADP + D-Fructose 1,6-bisphosphate (R00756, EC 2.7.1.11). Catalysed by 6-phosphofructokinase 1: PFKL (103219799), PFKP (103237780), PFKM (103238217).
(4) D-Fructose 1,6-bisphosphate <=> Glycerone phosphate + D-Glyceraldehyde 3-phosphate (R01068, EC 4.1.2.13). Catalysed by fructose-bisphosphate aldolase, class I: ALDOB (103219114), ALDOA (103230584), ALDOC (103242625).
(5) Glycerone phosphate <=> D-Glyceraldehyde 3-phosphate. D-Glyceraldehyde 3-phosphate <=> Glycerone phosphate (R01015, EC 5.3.1.1). Catalysed by triosephosphate isomerase (TIM): TPI1 (103218483), 103232529, 103248111.
(6) D-Glyceraldehyde 3-phosphate <=> 3-Phospho-D-glyceroyl phosphate. D-Glyceraldehyde 3-phosphate + Orthophosphate + NAD+ <=> 3-Phospho-D-glyceroyl phosphate + NADH + H+ (R01061, EC 1.2.1.12). Catalysed by glyceraldehyde 3-phosphate dehydrogenase (phosphorylating): GAPDH (103218453).
(7) 3-Phospho-D-glyceroyl phosphate <=> 3-Phospho-D-glycerate. ATP + 3-Phospho-D-glycerate <=> ADP + 3-Phospho-D-glyceroyl phosphate (R01512, EC 2.7.2.3). Catalysed by phosphoglycerate kinase: PGK2 (103221389), PGK1 (103232238).
(8) 3-Phospho-D-glycerate <=> 2-Phospho-D-glycerate. 2-Phospho-D-glycerate <=> 3-Phospho-D-glycerate (R01518, EC 5.4.2.11). Catalysed by 2,3-bisphosphoglycerate-dependent phosphoglycerate mutase: 103216341, PGAM1 (103216807), 103226062, PGAM2 (103226147), 103227967, 103230363, 103231516.
(9) 2-Phospho-D-glycerate <=> Phosphoenolpyruvate. 2-Phospho-D-glycerate <=> Phosphoenolpyruvate + H2O (R00658, EC 4.2.1.11). Catalysed by enolase 1/2/3: ENO4 (103216571), ENO2 (103218486), ENO1 (103225651), ENO3 (103242214).
(10) Phosphoenolpyruvate => Pyruvate. ATP + Pyruvate <=> ADP + Phosphoenolpyruvate (R00200, EC 2.7.1.40). Catalysed by pyruvate kinase: 103217002, PKM (103246072); pyruvate kinase isozymes R/L: PKLR (103223883).

Citrate cycle (TCA cycle, Krebs cycle) (module M00009, complete in this genome):
(1) Acetyl-CoA + Oxaloacetate <=> Citrate. Citrate + CoA <=> Acetyl-CoA + H2O + Oxaloacetate (R00351, EC 2.3.3.1). Catalysed by citrate synthase: CS (103238519).
(2) Citrate => Isocitrate. Citrate <=> cis-Aconitate + H2O (R01325, EC 4.2.1.3). Catalysed by aconitate hydratase: ACO1 (103219310), ACO2 (103223383). Then: Isocitrate <=> cis-Aconitate + H2O (R01900, EC 4.2.1.3). Catalysed by aconitate hydratase: ACO1, ACO2. Alternatively: Citrate <=> Isocitrate (R01324, EC 4.2.1.3). Catalysed by aconitate hydratase: ACO1, ACO2.
(3) Isocitrate => 2-Oxoglutarate. Isocitrate + NADP+ <=> Oxalosuccinate + NADPH + H+ (R01899, EC 1.1.1.42). Catalysed by isocitrate dehydrogenase: IDH1 (103217738), IDH2 (103231165). Then: Oxalosuccinate <=> 2-Oxoglutarate + CO2 (R00268, EC 1.1.1.42). Catalysed by isocitrate dehydrogenase: IDH1, IDH2. Alternatively: Isocitrate + NADP+ <=> 2-Oxoglutarate + CO2 + NADPH + H+ (R00267, EC 1.1.1.42). Catalysed by isocitrate dehydrogenase: IDH1, IDH2. Alternatively: Isocitrate + NAD+ <=> 2-Oxoglutarate + CO2 + NADH + H+ (R00709, EC 1.1.1.41). Catalysed by isocitrate dehydrogenase (NAD+): IDH3B (103215621), IDH3G (103232801), IDH3A (103245258).
(4) 2-Oxoglutarate + Enzyme N6-(lipoyl)lysine => [Dihydrolipoyllysine-residue succinyltransferase] S-succinyldihydrolipoyllysine. 2-Oxoglutarate + Thiamin diphosphate <=> 3-Carboxy-1-hydroxypropyl-ThPP + CO2 (R00621, EC 1.2.4.2). Catalysed by 2-oxoglutarate dehydrogenase E1 component: OGDHL (103215824), OGDH (103226133). Then: 3-Carboxy-1-hydroxypropyl-ThPP + Enzyme N6-(lipoyl)lysine <=> [Dihydrolipoyllysine-residue succinyltransferase] S-succinyldihydrolipoyllysine + Thiamin diphosphate (R03316, EC 1.2.4.2). Catalysed by 2-oxoglutarate dehydrogenase E1 component: OGDHL, OGDH. Alternatively: 2-Oxoglutarate + Enzyme N6-(lipoyl)lysine <=> [Dihydrolipoyllysine-residue succinyltransferase] S-succinyldihydrolipoyllysine + CO2 (R01700, EC 1.2.4.2). Catalysed by 2-oxoglutarate dehydrogenase E1 component: OGDHL, OGDH.
(5) [Dihydrolipoyllysine-residue succinyltransferase] S-succinyldihydrolipoyllysine => Succinyl-CoA + Enzyme N6-(dihydrolipoyl)lysine. Succinyl-CoA + Enzyme N6-(dihydrolipoyl)lysine <=> CoA + [Dihydrolipoyllysine-residue succinyltransferase] S-succinyldihydrolipoyllysine (R02570, EC 2.3.1.61). Catalysed by 2-oxoglutarate dehydrogenase E2 component (dihydrolipoamide succinyltransferase): DLST (103229338).
(6) Enzyme N6-(dihydrolipoyl)lysine => Enzyme N6-(lipoyl)lysine. Enzyme N6-(dihydrolipoyl)lysine + NAD+ <=> Enzyme N6-(lipoyl)lysine + NADH + H+ (R07618, EC 1.8.1.4). Catalysed by dihydrolipoyl dehydrogenase: DLD (103226725).
(7) Succinyl-CoA <=> Succinate. GTP + Succinate + CoA <=> GDP + Orthophosphate + Succinyl-CoA (R00432, EC 6.2.1.4). Catalysed by succinyl-CoA synthetase alpha subunit: SUCLG1 (103219966); succinyl-CoA synthetase beta subunit: SUCLA2 (103214398), SUCLG2 (103227863). Alternatively: ITP + Succinate + CoA <=> IDP + Orthophosphate + Succinyl-CoA (R00727, EC 6.2.1.4). Catalysed by succinyl-CoA synthetase alpha subunit: SUCLG1; succinyl-CoA synthetase beta subunit: SUCLA2, SUCLG2.
(8) Succinate <=> Fumarate. Quinone + Succinate <=> Hydroquinone + Fumarate (R02164, EC 1.3.5.1). Catalysed by succinate dehydrogenase (ubiquinone) flavoprotein subunit: SDHA (103215231), 103215235; succinate dehydrogenase (ubiquinone) iron-sulfur subunit: SDHB (103225507); succinate dehydrogenase (ubiquinone) cytochrome b560 subunit: 103216985, SDHC (103223678), 103225005; succinate dehydrogenase (ubiquinone) membrane anchor subunit: 103240581, SDHD (103248461).
(9) Fumarate <=> (S)-Malate. (S)-Malate <=> Fumarate + H2O (R01082, EC 4.2.1.2). Catalysed by fumarate hydratase, class II: FH (103230849).
(10) (S)-Malate <=> Oxaloacetate. (S)-Malate + NAD+ <=> Oxaloacetate + NADH + H+ (R00342, EC 1.1.1.37). Catalysed by malate dehydrogenase: MDH1 (103220175); malate dehydrogenase: MDH2 (103246656).

Glycine cleavage system (module M00621, complete in this genome):
(1) Glycine + Lipoylprotein <=> [Protein]-S8-aminomethyldihydrolipoyllysine + CO2 (R03425, EC 1.4.4.2). Catalysed by glycine cleavage system P protein (glycine dehydrogenase): GLDC (103219469).
(2) [Protein]-S8-aminomethyldihydrolipoyllysine + Tetrahydrofolate <=> Dihydrolipoylprotein + 5,10-Methylenetetrahydrofolate + Ammonia (R04125, EC 2.1.2.10). Catalysed by glycine cleavage system T protein (aminomethyltransferase): AMT (103227630).
(3) Dihydrolipoylprotein => Lipoylprotein. Dihydrolipoylprotein + NAD+ <=> Lipoylprotein + NADH + H+ (R03815, EC 1.8.1.4). Catalysed by dihydrolipoyl dehydrogenase: DLD.
(4) From the substrate of step 2: Glycine + Tetrahydrofolate => Ammonia + 5,10-Methylenetetrahydrofolate. Glycine + Tetrahydrofolate + NAD+ <=> 5,10-Methylenetetrahydrofolate + Ammonia + CO2 + NADH + H+ (R01221, EC 1.4.1.27). Catalysed by glycine cleavage system P protein (glycine dehydrogenase): GLDC; dihydrolipoyl dehydrogenase: DLD; glycine cleavage system T protein (aminomethyltransferase): AMT; glycine cleavage system H protein: GCSH (103233364).

Serine biosynthesis, glycerate-3P => serine (module M00020, complete in this genome):
(1) 3-Phospho-D-glycerate => 3-Phosphonooxypyruvate. 3-Phospho-D-glycerate + NAD+ <=> 3-Phosphonooxypyruvate + NADH + H+ (R01513, EC 1.1.1.95). Catalysed by D-3-phosphoglycerate dehydrogenase / 2-oxoglutarate reductase: PHGDH (103224094).
(2) 3-Phosphonooxypyruvate => O-Phospho-L-serine. O-Phospho-L-serine + 2-Oxoglutarate <=> 3-Phosphonooxypyruvate + L-Glutamate (R04173, EC 2.6.1.52). Catalysed by phosphoserine aminotransferase: PSAT1 (103219627).
(3) O-Phospho-L-serine => L-Serine. O-Phospho-L-serine + H2O <=> L-Serine + Orthophosphate (R00582, EC 3.1.3.3). Catalysed by phosphoserine phosphatase: PSPH (103226035).

Propanoyl-CoA metabolism, propanoyl-CoA => succinyl-CoA (module M00741, complete in this genome):
(1) Propanoyl-CoA => (S)-Methylmalonyl-CoA. ATP + Propanoyl-CoA + HCO3- <=> ADP + Orthophosphate + (S)-Methylmalonyl-CoA (R01859, EC 6.4.1.3). Catalysed by propionyl-CoA carboxylase alpha subunit: PCCA (103214726); propionyl-CoA carboxylase beta subunit: PCCB (103241626).
(2) (S)-Methylmalonyl-CoA => (R)-Methylmalonyl-CoA. (R)-Methylmalonyl-CoA <=> (S)-Methylmalonyl-CoA (R02765, EC 5.1.99.1). Catalysed by methylmalonyl-CoA/ethylmalonyl-CoA epimerase: MCEE (103220075).
(3) (R)-Methylmalonyl-CoA <=> Succinyl-CoA (R00833, EC 5.4.99.2). Catalysed by methylmalonyl-CoA mutase: MMUT (103221391).

Reductive pentose phosphate cycle (Calvin cycle) (module M00165, partly present):
(1) CO2 + D-Ribulose 1,5-bisphosphate => 3-Phospho-D-glycerate. Reaction R00024. No gene is listed for this step.
(2) 3-Phospho-D-glycerate <=> 3-Phospho-D-glyceroyl phosphate. Reaction R01512 (PGK2, PGK1), as in step 7 of module M00001.
(3) 3-Phospho-D-glyceroyl phosphate <=> D-Glyceraldehyde 3-phosphate. Reaction R01061 (GAPDH), as in step 6 of module M00001.
(4) D-Glyceraldehyde 3-phosphate <=> Glycerone phosphate. Reaction R01015 (TPI1, 103232529, 103248111), as in step 5 of module M00001.
(5) D-Glyceraldehyde 3-phosphate + Glycerone phosphate <=> D-Fructose 1,6-bisphosphate. Reaction R01068 (ALDOB, ALDOA, ALDOC), as in step 4 of module M00001.
(6) D-Fructose 1,6-bisphosphate => D-Fructose 6-phosphate. D-Fructose 1,6-bisphosphate + H2O <=> D-Fructose 6-phosphate + Orthophosphate (R00762, EC 3.1.3.11). Catalysed by fructose-1,6-bisphosphatase I: FBP1 (103219839), FBP2 (103219840).
(7) D-Fructose 6-phosphate + D-Glyceraldehyde 3-phosphate <=> D-Erythrose 4-phosphate + D-Xylulose 5-phosphate. Reaction R01067 (TKT, TKTL1, TKTL2), as in step 8 of module M00004.
(8) D-Erythrose 4-phosphate + Glycerone phosphate => Sedoheptulose 1,7-bisphosphate. Sedoheptulose 1,7-bisphosphate <=> Glycerone phosphate + D-Erythrose 4-phosphate (R01829, EC 4.1.2.13). Catalysed by fructose-bisphosphate aldolase, class I: ALDOB, ALDOA, ALDOC.
(9) From the product of step 7: D-Erythrose 4-phosphate + D-Fructose 6-phosphate <=> Sedoheptulose 7-phosphate + D-Glyceraldehyde 3-phosphate. Reaction R08575 (TALDO1), as in step 7 of module M00004.
(10) From the product of step 8: Sedoheptulose 1,7-bisphosphate => Sedoheptulose 7-phosphate. Reaction R01845. No gene is listed for this step.
(11) Sedoheptulose 7-phosphate + D-Glyceraldehyde 3-phosphate <=> D-Ribose 5-phosphate + D-Xylulose 5-phosphate. Reaction R01641 (TKT, TKTL1, TKTL2), as in step 6 of module M00004.
(12) D-Ribose 5-phosphate <=> D-Ribulose 5-phosphate. Reaction R01056 (RPIA), as in step 5 of module M00004.
(13) From the product of step 11: D-Xylulose 5-phosphate <=> D-Ribulose 5-phosphate. Reaction R01529 (RPE), as in step 4 of module M00004.
(14) D-Ribulose 5-phosphate => D-Ribulose 1,5-bisphosphate. Reaction R01523. No gene is listed for this step.

Photorespiration (module M00532, partly present):
(1) D-Ribulose 1,5-bisphosphate => 2-Phosphoglycolate + 3-Phospho-D-glycerate. Reaction R03140. No gene is listed for this step.
(2) 2-Phosphoglycolate => Glycolate. 2-Phosphoglycolate + H2O <=> Glycolate + Orthophosphate (R01334, EC 3.1.3.18). Catalysed by phosphoglycolate phosphatase: PGP (103226690).
(3) Glycolate + Oxygen <=> Glyoxylate + Hydrogen peroxide (R00475, EC 1.1.3.15). Catalysed by (S)-2-hydroxy-acid oxidase: HAO2 (103224111), HAO1 (103246682).
(4) Hydrogen peroxide => Oxygen. 2 Hydrogen peroxide <=> Oxygen + 2 H2O (R00009, EC 1.11.1.6). Catalysed by catalase: CAT (103237927).
(5) From the product of step 3: Glyoxylate + L-Glutamate => 2-Oxoglutarate + Glycine. Glycine + 2-Oxoglutarate <=> Glyoxylate + L-Glutamate (R00372, EC 2.6.1.44). Catalysed by alanine-glyoxylate transaminase / (R)-3-amino-2-methylpropionate-pyruvate transaminase: AGXT2 (103215117); alanine-glyoxylate transaminase / serine-glyoxylate transaminase / serine-pyruvate transaminase: AGXT (103218227).
Alternative to step 5: Glyoxylate => Glycine. L-Alanine + Glyoxylate <=> Pyruvate + Glycine (R00369, EC 2.6.1.44). Catalysed by alanine-glyoxylate transaminase / (R)-3-amino-2-methylpropionate-pyruvate transaminase: AGXT2; alanine-glyoxylate transaminase / serine-glyoxylate transaminase / serine-pyruvate transaminase: AGXT.
(6) Glycine => L-Serine. 5,10-Methylenetetrahydrofolate + Glycine + H2O <=> Tetrahydrofolate + L-Serine (R00945, EC 2.1.2.1). Catalysed by glycine hydroxymethyltransferase: SHMT2 (103238558), SHMT1 (103242492).
(7) L-Serine + Glyoxylate <=> Hydroxypyruvate + Glycine (R00588, EC 2.6.1.45). Catalysed by alanine-glyoxylate transaminase / serine-glyoxylate transaminase / serine-pyruvate transaminase: AGXT.
(8) Hydroxypyruvate => D-Glycerate. Reaction R01388 or R01392. No gene is listed for this step.
(9) D-Glycerate => 3-Phospho-D-glycerate. Reaction R01514. No gene is listed for this step.
(10) From the product of step 7: Glycine => Ammonia. Reaction R01221 (GLDC, DLD, AMT, GCSH), as in step 4 of module M00621.

Malonate semialdehyde pathway, propanoyl-CoA => acetyl-CoA (module M00013, partly present):
(1) Propanoyl-CoA => Propenoyl-CoA. Electron-transferring flavoprotein + Propanoyl-CoA <=> Reduced electron-transferring flavoprotein + Propenoyl-CoA (R04432, EC 1.3.8.1). Catalysed by butyryl-CoA dehydrogenase: ACADS (103239266). Alternatively: Propanoyl-CoA + Oxygen <=> Propenoyl-CoA + Hydrogen peroxide (R12356, EC 1.3.3.6). Catalysed by acyl-CoA oxidase: ACOX1 (103243017), ACOX3 (103246430).
(2) Propenoyl-CoA => 3-Hydroxypropionyl-CoA. 3-Hydroxypropionyl-CoA <=> Propenoyl-CoA + H2O (R03045, EC 4.2.1.17). Catalysed by enoyl-CoA hydratase: ECHS1 (103245970).
(3) 3-Hydroxypropionyl-CoA => 3-Hydroxypropanoate. 3-Hydroxypropanoate + CoA <=> 3-Hydroxypropionyl-CoA + H2O (R03158, EC 3.1.2.4). Catalysed by 3-hydroxyisobutyryl-CoA hydrolase: HIBCH (103217520).
(4) 3-Hydroxypropanoate => 3-Oxopropanoate. Reaction R01608. No gene is listed for this step.
(5) 3-Oxopropanoate => Acetyl-CoA. 3-Oxopropanoate + CoA + NAD+ <=> Acetyl-CoA + CO2 + NADH + H+ (R00705, EC 1.2.1.18, 1.2.1.27). Catalysed by malonate-semialdehyde dehydrogenase (acetylating) / methylmalonate-semialdehyde dehydrogenase: ALDH6A1 (103229318). Alternatively: 3-Oxopropanoate + CoA + NADP+ <=> Acetyl-CoA + CO2 + NADPH + H+ (R00706, EC 1.2.1.18). Catalysed by malonate-semialdehyde dehydrogenase (acetylating) / methylmalonate-semialdehyde dehydrogenase: ALDH6A1.

C4-dicarboxylic acid cycle, NAD - malic enzyme type (module M00171, partly present):
(1) Phosphoenolpyruvate => Oxaloacetate. Reaction R00345. No gene is listed for this step.
(2) Oxaloacetate <=> L-Aspartate. L-Aspartate + 2-Oxoglutarate <=> Oxaloacetate + L-Glutamate (R00355, EC 2.6.1.1). Catalysed by aspartate aminotransferase, cytoplasmic: GOT1L1 (103215634), GOT1 (103216369); aspartate aminotransferase, mitochondrial: GOT2 (103233093).
(3) L-Aspartate <=> Oxaloacetate. Reaction R00355 (GOT1L1, GOT1, GOT2), as in step 2 of module M00171.
(4) Oxaloacetate <=> (S)-Malate. Reaction R00342 (MDH1, MDH2), as in step 10 of module M00009.
(5) (S)-Malate <=> Pyruvate. (S)-Malate + NAD+ <=> Pyruvate + CO2 + NADH + H+ (R00214, EC 1.1.1.38). Catalysed by malate dehydrogenase (oxaloacetate-decarboxylating): ME2 (103222416).
(6) Pyruvate <=> L-Alanine. L-Alanine + 2-Oxoglutarate <=> Pyruvate + L-Glutamate (R00258, EC 2.6.1.2). Catalysed by alanine transaminase: GPT2 (103232234), GPT (103237635).
(7) L-Alanine <=> Pyruvate. Reaction R00258 (GPT2, GPT), as in step 6 of module M00171.
(8) Pyruvate => Phosphoenolpyruvate. Reaction R00206. No gene is listed for this step.

Further reactions:
Crotonoyl-CoA <=> (S)-3-Hydroxybutanoyl-CoA. (S)-3-Hydroxybutanoyl-CoA <=> Crotonoyl-CoA + H2O (R03026, EC 4.2.1.17). Catalysed by enoyl-CoA hydratase: ECHS1.
Acetoacetyl-CoA <=> Acetyl-CoA. 2 Acetyl-CoA <=> CoA + Acetoacetyl-CoA (R00238, EC 2.3.1.9). Catalysed by acetyl-CoA C-acetyltransferase: ACAT2 (103240824), ACAT1 (103248398).
(2S)-Ethylmalonyl-CoA <=> (2R)-Ethylmalonyl-CoA (R09979, EC 5.1.99.1). Catalysed by methylmalonyl-CoA/ethylmalonyl-CoA epimerase: MCEE.
Pyruvate => Oxaloacetate. ATP + Pyruvate + HCO3- <=> ADP + Orthophosphate + Oxaloacetate (R00344, EC 6.4.1.1). Catalysed by pyruvate carboxylase: PC (103219837).
D-Glycerate => 2-Phospho-D-glycerate. D-Glycerate + ATP <=> 2-Phospho-D-glycerate + ADP (R08572, EC 2.7.1.165). Catalysed by glycerate 2-kinase: GLYCTK (103227725).
Acetate => Acetyl-CoA. ATP + Acetate + CoA <=> AMP + Diphosphate + Acetyl-CoA (R00235, EC 6.2.1.1). Catalysed by acetyl-CoA synthetase: ACSS1 (103247057), ACSS2 (103248862).
Glycerone => Glycerone phosphate. ATP + Glycerone <=> ADP + Glycerone phosphate (R01011, EC 2.7.1.29). Catalysed by triose/dihydroxyacetone kinase / FAD-AMP lyase (cyclizing): TKFC (103234474).
(S)-Malate <=> Pyruvate + CO2. (S)-Malate + NADP+ <=> Pyruvate + CO2 + NADPH + H+ (R00216, EC 1.1.1.40). Catalysed by malate dehydrogenase (oxaloacetate-decarboxylating)(NADP+): ME1 (103240017), ME3 (103248173).
D-Ribose 5-phosphate <=> 5-Phospho-alpha-D-ribose 1-diphosphate. ATP + D-Ribose 5-phosphate <=> AMP + 5-Phospho-alpha-D-ribose 1-diphosphate (R01049, EC 2.7.6.1). Catalysed by ribose-phosphate pyrophosphokinase: PRPS1L1 (103226424), PRPS2 (103231598), PRPS1 (103232458).
2-Oxoglutarate <=> L-Glutamate. L-Glutamate + NADP+ + H2O <=> 2-Oxoglutarate + Ammonia + NADPH + H+ (R00248, EC 1.4.1.3). Catalysed by glutamate dehydrogenase (NAD(P)+): 103215856, GLUD1 (103215860).
Pyruvate => Acetyl-CoA. Pyruvate + CoA + NAD+ <=> Acetyl-CoA + CO2 + NADH + H+ (R00209, EC 1.2.1.104). Catalysed by pyruvate dehydrogenase E1 component subunit alpha: PDHA1 (103231682), PDHA2 (103235992); pyruvate dehydrogenase E1 component subunit beta: PDHB (103227812); dihydrolipoyl dehydrogenase: DLD; pyruvate dehydrogenase E2 component (dihydrolipoyllysine-residue acetyltransferase): DLAT (103248460).
Butanoyl-CoA => Crotonoyl-CoA. Butanoyl-CoA + FAD <=> FADH2 + Crotonoyl-CoA (R01175, EC 1.3.3.6, 1.3.8.1). Catalysed by acyl-CoA oxidase: ACOX1, ACOX3; butyryl-CoA dehydrogenase: ACADS.
2-Oxoglutarate => Succinyl-CoA. 2-Oxoglutarate + CoA + NAD+ <=> Succinyl-CoA + CO2 + NADH + H+ (R08549, EC 1.2.1.105). Catalysed by 2-oxoglutarate dehydrogenase E1 component: OGDHL, OGDH; dihydrolipoyl dehydrogenase: DLD; 2-oxoglutarate dehydrogenase E2 component (dihydrolipoamide succinyltransferase): DLST.
alpha-D-Glucose 6-phosphate <=> beta-D-Fructose 6-phosphate (R02740, EC 5.3.1.9). Catalysed by glucose-6-phosphate isomerase: GPI.
L-Serine => Ammonia + Pyruvate. L-Serine <=> Pyruvate + Ammonia (R00220, EC 4.3.1.17, 4.3.1.19). Catalysed by L-serine/L-threonine ammonia-lyase: SDS (103239170), SDSL (103239172).
Ammonia => Carbamoyl phosphate. 2 ATP + Ammonia + CO2 + H2O <=> 2 ADP + Orthophosphate + Carbamoyl phosphate (R00149, EC 6.3.4.16). Catalysed by carbamoyl-phosphate synthase (ammonia): CPS1 (103217763).
D-Gluconic acid => 6-Phospho-D-gluconate. ATP + D-Gluconic acid <=> ADP + 6-Phospho-D-gluconate (R01737, EC 2.7.1.12). Catalysed by gluconokinase: IDNK (103219662).
Formaldehyde => Formate. S-Formylglutathione + H2O <=> Formate + Glutathione (R00527, EC 3.1.2.12). Catalysed by S-formylglutathione hydrolase: ESD (103214393).
Formaldehyde => Formate. S-(Hydroxymethyl)glutathione + NAD+ <=> S-Formylglutathione + NADH + H+ (R06983, EC 1.1.1.284). Catalysed by S-(hydroxymethyl)glutathione dehydrogenase / alcohol dehydrogenase: ADH5 (103236693).
D-Glucono-1,5-lactone => D-Gluconic acid. D-Glucono-1,5-lactone + H2O <=> D-Gluconic acid (R01519, EC 3.1.1.17). Catalysed by gluconolactonase: RGN (103231878).

Modules complete in this genome:
Serine biosynthesis, glycerate-3P => serine (M00020)
Citrate cycle, first carbon oxidation, oxaloacetate => 2-oxoglutarate (M00010)
Citrate cycle, second carbon oxidation, 2-oxoglutarate => oxaloacetate (M00011)
Glycolysis, core module involving three-carbon compounds (M00002)
Pentose phosphate pathway (Pentose phosphate cycle) (M00004)
PRPP biosynthesis, ribose-5P => PRPP (M00005)
Pentose phosphate pathway, oxidative phase, glucose-6P => ribulose-5P (M00006)
Glycolysis (Embden-Meyerhof pathway), glucose => pyruvate (M00001)
Pentose phosphate pathway, non-oxidative phase, fructose-6P => ribose-5P (M00007)
Citrate cycle (TCA cycle, Krebs cycle) (M00009)
Propanoyl-CoA metabolism, propanoyl-CoA => succinyl-CoA (M00741)
Glycine cleavage system (M00621)
Pyruvate oxidation, pyruvate => acetyl-CoA (M00307)
